One subsystem of 40518.0 (lanl/friendlyNets), a genome-scale metabolic model of Ruminococcus bromii: 17 reactions and 9 genes.
The model file names no subsystems; reactions are grouped by the subsystem or pathway that their identifiers have in BiGG, VMH, KEGG or MetaCyc, so a group may be only a fragment of its pathway.

- Cob(I)yrinate diamide + ATP + H+ => Triphosphate + Adenosyl cobyrinate diamide in the cytosol. ATP:cob(I)yrinic acid-a,c-diamide Cobeta-adenosyltransferase (EC 2.5.1.17), encoded by WP_117885781.1.
- 2 5-Aminolevulinate => 2 H2O + H+ + Porphobilinogen in the cytosol. 5-aminolevulinate hydro-lyase (adding 5-aminolevulinate and cyclizing; porphobilinogen-forming) (EC 4.2.1.24), encoded by WP_021883720.1.
- 4 Porphobilinogen + H2O => Hydroxymethylbilane + 4 NH3 in the cytosol. porphobilinogen:(4-[2-carboxyethyl]-3-[carboxymethyl]pyrrol-2-yl)methyltransferase (hydrolysing) (EC 2.5.1.61, 4.3.1.8), encoded by WP_117886649.1.
- Hydroxymethylbilane <=> UroporphyrinogenIII + H2O in the cytosol. Hydroxymethylbilane hydro-lyase(cyclizing) (EC 4.2.1.75), encoded by WP_117886648.1.
- Precorrin 2 + NAD <=> Sirohydrochlorin + NADH + 2 H+ in the cytosol. S-Adenosyl-L-methionine:uroporphyrin-III C-methyltransferase (EC 1.3.1.76), encoded by WP_117886650.1.
- Siroheme + 2 H+ <=> Sirohydrochlorin + Fe2+ in the cytosol. S-Adenosyl-L-methionine:uroporphyrin-III C-methyltransferase (EC 4.99.1.4), encoded by WP_117886650.1.
- 5-Aminolevulinate <=> L-Glutamate1-semialdehyde in the cytosol. (S)-4-Amino-5-oxopentanoate 4,5-aminomutase (EC 5.4.3.8), encoded by WP_117886647.1.
- NADPH + H+ + L-Glutamyl-tRNA-Glu <=> NADP + L-Glutamate1-semialdehyde + tRNA-Glu in the cytosol. L-glutamate-semialdehyde: NADP+ oxidoreductase(L-glutamyl-tRNA(Glu)-forming) (EC 1.2.1.70), encoded by WP_117886651.1.
- tRNA-Glu + ATP + L-Glutamate => L-Glutamyl-tRNA-Glu + PPi + AMP + H+ in the cytosol. L-Glutamate:tRNA(Glu) ligase (AMP-forming) (EC 6.1.1.17, 6.1.1.24), encoded by WP_117522489.1 or WP_117522489.1.
- Cobinamide + ATP + H+ => Adenosyl cobinamide + Triphosphate in the cytosol. ATP:cobinamide Cobeta-adenosyltransferase (EC 2.5.1.17), encoded by WP_117885781.1.
- ATP + Adenosyl cobinamide => Adenosyl cobinamide phosphate + ADP + H+ in the cytosol. Adenosyl cobinamide kinase (EC 2.7.1.156), no gene assigned.
- GTP + Adenosyl cobinamide phosphate => Adenosylcobinamide-GDP + PPi + H+ in the cytosol. Adenosyl cobinamide phosphate guanyltransferase (EC 2.7.7.62), no gene assigned.
- alpha-Ribazole + Adenosylcobinamide-GDP => H+ + GMP + Calomide in the cytosol. Adenosylcobalamin 5'-phosphate synthase (EC 2.7.8.26), no gene assigned.
- Cbl + ATP => Calomide + Triphosphate in the cytosol. ATP:cob(I)alamin Co-beta-adenosyltransferase (EC 2.5.1.17), encoded by WP_117885781.1.
- Nicotinate ribonucleotide + Dimethylbenzimidazole => H+ + Niacin + alpha-Ribazole 5'-phosphate in the cytosol. Nicotinate-nucleotide:dimethylbenzimidazole phospho-D-ribosyltransferase (EC 2.4.2.21), no gene assigned.
- alpha-Ribazole 5'-phosphate + H2O => alpha-Ribazole + Phosphate in the cytosol. alpha-ribazole 5-phosphate phosphatase (EC 3.1.3.73), encoded by WP_015523626.1.
- NAD + 7(1)-Hydroxychlorophyll a => NADH + H+ + Chlorophyll b in the cytosol. 7(1)-hydroxychlorophyll-a:NAD+ oxidoreductase (EC 1.1.1.294), no gene assigned.

Subsystem: Porphyrin and chlorophyll metabolism